Vancomycin resistance - Hydrogenophaga sp. PBC
KEGG pathway hyb01502
Organism: Hydrogenophaga sp. PBC (Prokaryotes > Bacteria > Betaproteobacteria > Hydrogenophaga)
The steps and any description are KEGG's general ones. This genome's genes are matched to them by orthology.
Class: Human Diseases > Drug resistance: antimicrobial

[Genes]
- Q5W_16580: D-alanine--D-alanine ligase [K01921; EC 6.3.2.4]
- Q5W_21740: alanine racemase [K01775; EC 5.1.1.1]
- Q5W_16610: UDP-N-acetylmuramoylalanyl-D-glutamyl-2,6-diaminopimelate--D-alanyl-D-alanine ligase [K01929; EC 6.3.2.10]
- Q5W_16605: phospho-N-acetylmuramoyl-pentapeptide-transferase [K01000; EC 2.7.8.13]
- Q5W_16590: undecaprenyldiphospho-muramoylpentapeptide beta-N-acetylglucosaminyltransferase [K02563; EC 2.4.1.227]
